AGORA2 Salmonella enterica subsp enterica serovar Virchow str SL491: Xenobiotics metabolism
Organism: Salmonella enterica subsp enterica serovar Virchow str SL491
48 reactions and 40 genes.

- Aldophosphamide + H+ + NADH <-> Alcophosphamide + NAD+ in the cytosol. alcophosphamide:NAD+ oxidoreductase, encoded by SEV_RS01945 or WP_000864938.1 or SEV_RS15755 or WP_000152566.1 or SEV_RS16700.
- H2O + NAD+ + o-Formylbenzoic acid <-> 2 H+ + NADH + Phthalate in the cytosol. 2-carboxybenzaldehyde dehydrogenase, encoded by WP_000799940.1 or SEV_RS06900 or WP_001289138.1.
- 2-Hydroxy-6-oxo-6-(2-carboxyphenyl)-hexa-2,4-dienoate + H2O <-> H+ + 2-Oxopent-4-enoate + Phthalate in the cytosol. 2-Hydroxy-6-oxo-6-(2-carboxyphenyl)-hexa-2,4-dienoate hydrolase, encoded by SEV_RS14260.
- 2-Hydroxy-6-oxo-(2-aminophenyl)-hexa-2,4-dienoate + H2O <-> anthranilate + H+ + 2-Oxopent-4-enoate in the cytosol. 2-Hydroxy-6-oxo-(2-aminophenyl)-hexa-2,4-dienoate benzoylhydrolase, encoded by SEV_RS14260.
- 2-Hydroxy-6-oxo-octa-2,4-dienoate + H2O <-> H+ + 2-Oxopent-4-enoate + Propionate in the cytosol. 2-Hydroxy-6-oxo-octa-2,4-dienoate acylhydrolase, encoded by SEV_RS14260.
- H+ + 2,3,5-Trichloro-cis,cis-muconate <-> Hydrochloric Acid + 2,5-Dichloro-carboxymethylenebut-2-en-4-olide in the cytosol. 2-chloro-2,5-dihydro-5-oxofuran-2-acetate lyase, encoded by WP_001129708.1.
- 3-Chloro-cis,cis-muconate + H+ <-> Hydrochloric Acid + 4-Carboxymethylenebut-2-en-4-olide in the cytosol. 3-Chloro-cis,cis-muconate cycloisomerisation, encoded by WP_001129708.1.
- Hydrochloric Acid + trans-2-Chlorodienelactone <-> 2,5-Dichloro-cis,cis-muconate + H+ in the cytosol. 2,5-Dichloro-cis,cis-muconate synthase, encoded by WP_001129708.1.
- Dichloromethane + H2O <-> 2 Hydrochloric Acid + formaldehyde in the cytosol. Dichloromethane chloride-lyase (chloride-hydrolysing), encoded by WP_000281718.1 or SEV_RS08515 or SEV_RS04635.
- formaldehyde + Mycothiol + NAD+ <-> H+ + NADH + S-Formylmycothiol in the cytosol. formaldehyde:NAD+ oxidoreductase (mycothiol-formylating), encoded by SEV_RS06900 or WP_001289138.1 or WP_000799940.1.
- Cyclohexylamine + H2O + O2 -> Cyclohexanone + Hydrogen peroxide + Ammonium in the cytosol. Cyclohexylamine:oxygen oxidoreductase (deaminating), encoded by WP_000989181.1 or SEV_RS11500.
- 6-Oxohexanoate + H+ <-> Cyclohexan-1,2-dione + H2O in the cytosol. cyclohexane-1,2-dione acylhydrolase (decyclizing), encoded by SEV_RS13525.
- Cyanohydrin <-> hydrogen cyanide + Ketone in the cytosol. Cyanohydrin benzaldehyde-lyase, encoded by WP_001186146.1.
- cis-2-Chlorodienelactone <-> trans-2-Chlorodienelactone in the cytosol. cis-2-Chloro-4-carboxymethylenebut-2-en-1,4-olide cis-trans-isomerase, encoded by SEV_RS13530.
- cis-3-Chloro-2-propene-1-ol + NAD+ <-> cis-3-Chloroallyl aldehyde + H+ + NADH in the cytosol. cis-3-Chloro-2-propene-1-ol:NAD+ oxidoreductase, encoded by WP_000152566.1 or SEV_RS16700 or WP_000864938.1 or SEV_RS15755 or SEV_RS01945.
- Cephalosporin C + H2O <-> Acetate + Deacetylcephalosporin C + H+ in the cytosol. Cephalosporin-C acetylhdrolase, encoded by WP_000213959.1.
- 2,2-Dialkylglycine + 2 H+ + Pyruvate <-> L-alanine + CO2 + Dialkyl ketone in the cytosol. 2,2-Dialkylglycine carboxylyase(amino-transferring), encoded by WP_000780210.1.
- 3,4-Dichloroaniline + Malonyl-CoA <-> N-(3,4-Dichlorophenyl)-malonamate + CoA in the cytosol. Malonyl-CoA:3,4-dichloroaniline N-malonyltransferase, encoded by SEV_RS16620 or WP_000200329.1.
- 5,6-Dihydro-5-fluorouracil + H2O <-> alpha-Fluoro-beta-ureidopropionic acid + H+ in the cytosol. 5,6-dihydro-5-fluorouracil amidohydrolase, encoded by SEV_RS12060.
- 5-Deoxy-5-fluorocytidine + H2O + H+ <-> 5-Deoxy-5-fluorouridine + Ammonium in the cytosol. 5-deoxy-5-fluorocytidine aminohydrolase, encoded by SEV_RS22320.
- H2O + N-Formimino-L-aspartate <-> N-Formyl-L-aspartate + Ammonium in the cytosol. N-Formimino-L-aspartate iminohydrolase, encoded by SEV_RS22395.
- 5-Fluorodeoxyuridine + ATP <-> 5-Fluorodeoxyuridine monophosphate + ADP in the cytosol. ATP:5-fluorodeoxyuridine 5-phosphotransferase, encoded by WP_001173664.1.
- 2-Fluoro-cis,cis-muconate + H+ <-> 5-Fluoromuconolactone in the cytosol. 5-fluoromuconolactone lyase (decyclizing), encoded by WP_001129708.1.
- 5-Fluorouridine + ATP <-> 5-Fluorouridine monophosphate + ADP in the cytosol. ATP:5-fluorouridine 5-phosphotransferase, encoded by WP_000806784.1 or SEV_RS09740.
- 5-Fluorouracil + H+ + 5-Phospho-alpha-D-ribose 1-diphosphate <-> 5-Fluorouridine monophosphate + Diphosphate in the cytosol. 5-fluorouridine monophosphate:diphosphate phospho-alpha-D-ribosyl-transferase, encoded by WP_000334205.1 or SEV_RS12650.
- ATP + Guanidinoethyl methyl phosphate <-> ADP + H+ + N-Phosphoguanidinoethyl methyl phosphate in the cytosol. ATP:guanidinoethyyl-methyl-phosphate phosphotransferase, encoded by WP_000529555.1 or SEV_RS11935.
- Chloral Hydrate + H+ + NADH -> Trichloroethanol + H2O + NAD+ in the cytosol. Trichloroethanol:NAD+ Oxidoreductase (EC 1.1.1.1), encoded by WP_000864938.1 or SEV_RS15755 or WP_000152566.1 or SEV_RS16700 or SEV_RS01945.
- 2-Hydroxy-4-hydroxymethyl-benzaldehyde + H2O + NAD+ <-> 4-Hydroxymethylsalicylate + 2 H+ + NADH in the cytosol. 4-Hydroxymethylsalicylaldehyde: NAD+ Oxidoreductase, encoded by WP_000799940.1 or WP_001289138.1 or SEV_RS06900.
- 1-Hydroxy-2-naphthaldehyde + H2O + NAD+ <-> 1-Hydroxy-2-naphthoate + 2 H+ + NADH in the cytosol. 1-Hydroxy-2-naphthaldehyde: NAD+ Oxidoreductase, encoded by SEV_RS06900 or WP_001289138.1 or WP_000799940.1.
- 6-Oxo-2-hydroxycyclohexane-1-carboxyl-CoA + H2O <-> 3-Hydroxypimelyl-CoA + H+ in the cytosol. 2-hydroxy-6-oxocyclohexane-1-carbonyl-CoA hydrolase (decyclizing), encoded by WP_000425488.1 or SEV_RS13440.
- 6-Ketoxycyclohex-1-ene-1-carboxyl-CoA + 2 H2O <-> 3-Hydroxypimelyl-CoA + H+ in the cytosol. 6-oxocyclohex-1-ene-1-carbonyl-CoA hydrolase (decyclizing), encoded by SEV_RS14260.
- 4-Hydroxy-5-phenyltetrahydro-1,3-oxazin-2-one + NAD+ <-> 5-Phenyl-1,3-oxazinane-2,4-dione + H+ + NADH in the cytosol. 4-hydroxy-5-phenyltetrahydro-1,3-oxazin-2-one:NAD+ oxidoreductase, encoded by SEV_RS16700 or WP_000152566.1 or WP_000864938.1 or SEV_RS15755 or SEV_RS01945.
- 3-Isopropylbut-3-enoyl-CoA + H2O <-> 3-Isopropylbut-3-enoic acid + CoA + 2 H+ in the cytosol. 3-Isopropylbut-3-enoyl-CoA thioesterase, encoded by WP_000425488.1 or SEV_RS13440.
- 4-Isopropenyl-2-ketocyclohexane-1-carboxyl-CoA + H2O <-> 3-Isopropenylpimelyl-CoA + H+ in the cytosol. 4-Isopropenyl-2-oxy-cyclohexanecarboxyl-CoA Hydrolase, encoded by SEV_RS14260.
- 2-Oxocyclohexane-1-carbonyl-CoA + H2O <-> 2 H+ + Pimeloyl-CoA in the cytosol. 2-Ketocyclohexane-1-carboxyl-CoA Hydrolase, encoded by SEV_RS13440 or WP_000425488.1.
- ATP + Deoxy-5-methylcytidylate <-> 5-Methyldeoxycytidine diphosphate + ADP in the cytosol. ATP:5-methyldeoxycytidine-5-phosphate phosphotransferase, encoded by WP_000224567.1.
- H2O + 2-Hydroxy-3-methylbenzaldehyde + NAD+ <-> 3-Methylsalicylate + 2 H+ + NADH in the cytosol. 3-Methylsalicylaldehyde: NAD+ Oxidoreductase, encoded by SEV_RS06900 or WP_001289138.1 or WP_000799940.1.
- 1-Naphthaldehyde + H2O + NAD+ <-> alpha-Naphthoic acid + 2 H+ + NADH in the cytosol. 1-Naphthaldehyde: NAD+ Oxidoreductase, encoded by SEV_RS06900 or WP_001289138.1 or WP_000799940.1.
- 2-Naphthaldehyde + H2O + NAD+ <-> beta-Naphthoic acid + 2 H+ + NADH in the cytosol. 2-Naphthaldehyde: NAD+ Oxidoreductase, encoded by WP_001289138.1 or SEV_RS06900 or WP_000799940.1.
- 6-Oxo-2-hydroxy-7-(4-chlorophenyl)-3,8,8-trichloroocta-2E,4E,7E- trienoate + H2O <-> 2-(4-Chlorophenyl)-3,3-dichloropropenoate + H+ + 2-Hydroxy-3-chloropenta-2,4-dienoate in the cytosol. 6-Oxo-2-hydroxy-7-(4-chlorophenyl)-3,8,8-trichloroocta-2E,4E,7E-trienoate hydrolase, encoded by SEV_RS14260.
- H2O + Penicillin <-> H+ + Penicilloic acid in the cytosol. Penicillin hydrolase, encoded by SEV_RS12060.
- H2O + Penicillin G -> Benzylpenicilloic acid + H+ in the cytosol. Penicillin G Hydrolase, encoded by SEV_RS12060.
- H2O + Paraoxon <-> 4-nitrophenolate + Diethylphosphoric acid + H+ in the cytosol. Paraoxon Hydrolase, encoded by SEV_RS22860 or WP_001518130.1.
- H2O + Parathion <-> 4-nitrophenolate + Diethylthiophosphoric acid + H+ in the cytosol. Parathion Hydrolase, encoded by SEV_RS22860 or WP_001518130.1.
- 2-Phenyl-1,3-propanediol monocarbamate + NAD+ <-> 3-Carbamoyl-2-phenylpropionaldehyde + H+ + NADH in the cytosol. 2-phenyl-1,3-propanediol monocarbamate:NAD+ oxidoreductase, encoded by SEV_RS01945 or SEV_RS15755 or WP_000864938.1 or WP_000152566.1 or SEV_RS16700.
- NAD+ + trans-3-Chloro-2-propene-1-ol <-> H+ + NADH + trans-3-Chloroallyl aldehyde in the cytosol. trans-3-Chloro-2-propene-1-ol:NAD+ oxidoreductase, encoded by SEV_RS16700 or WP_000152566.1 or SEV_RS15755 or WP_000864938.1 or SEV_RS01945.
- 6-Thioinosine 5-monophosphate + H2O + NAD+ <-> 6-Thioxanthine 5-monophosphate + H+ + NADH in the cytosol. 6-thioinosine 5-monophosphate:NAD+ oxidoreductase, encoded by WP_000944174.1.
- ATP + Viomycin <-> ADP + H+ + O-Phosphoviomycin in the cytosol. ATP:viomycin O-phosphotransferase, encoded by WP_000002900.1 or SEV_RS03215.

Genes: SEV_RS01945, WP_000864938.1, SEV_RS15755, WP_000152566.1, SEV_RS16700, WP_000799940.1, SEV_RS06900, WP_001289138.1, WP_001129708.1, WP_000989181.1, SEV_RS11500, SEV_RS13525, WP_001186146.1, SEV_RS13530, WP_000213959.1, WP_000780210.1, SEV_RS16620, WP_000200329.1, WP_000281718.1, SEV_RS08515, SEV_RS04635, SEV_RS12060, SEV_RS22320, SEV_RS22395, WP_001173664.1, WP_000806784.1, SEV_RS09740, WP_000334205.1, SEV_RS12650, WP_000529555.1, SEV_RS11935, SEV_RS14260, WP_000425488.1, SEV_RS13440, WP_000224567.1, SEV_RS22860, WP_001518130.1, WP_000944174.1, WP_000002900.1, SEV_RS03215